One subsystem of SRR9205757.asm1 (Gibbons-Lab/2021_microbiome_course_data), a genome-scale metabolic model of an organism or community that the file does not name: 3 reactions and 3 genes.
The model file names no subsystems; reactions are grouped by the subsystem or pathway that their identifiers have in BiGG, VMH, KEGG or MetaCyc, so a group may be only a fragment of its pathway.

1. Geranylgeranyltranstransferase, EC 2.5.1.81
   Geranylgeranyl diphosphate + Isopentenyl diphosphate → All trans Pentaprenyl diphosphate + Diphosphate  (cytosol)
   Genes: k141_142_124 or k141_300_289

2. Trans pentaprenyltranstransferase, EC 2.5.1.-
   Isopentenyl diphosphate + All trans Pentaprenyl diphosphate → All trans Hexaprenyl diphosphate + Diphosphate  (cytosol)
   Genes: k141_300_289

3. 2C-methyl-D-erythritol 2,4 cyclodiphosphate dehydratase
   2-C-methyl-D-erythritol 2,4-cyclodiphosphate + NADPH → 1-hydroxy-2-methyl-2-(E)-butenyl 4-diphosphate + H2O + NADP+  (cytosol)
   Genes: k141_300_78

Subsystem: Terpenoid backbone biosynthesis